One subsystem of Oscillatoria-nigro-viridis (paromita98/RECONSTRUCTION-OF-GENOME-SCALE-METABOLIC-MODEL), a genome-scale metabolic model of an organism or community that the file does not name: 26 reactions and 5 genes.

- H2O + NADP + 2,5-Dioxopentanoate ⇌ 2 H+ + 2-Oxoglutarate + NADPH in the cytosol. 2,5-dioxopentanoate:NADP+ 5-oxidoreductase (EC 1.2.1.3, 1.1.1.70), encoded by NC_019729_1_3263747_3262245 or NC_019729_1_6496397_6495135 or NC_019729_1_976207_977715. KEGG R00264; MetaNetX MNXR106443.
- H2O + NAD + Acetaldehyde → 2 H+ + NADH + Acetate in the cytosol. Acetaldehyde:NAD+ oxidoreductase (EC 1.2.1.3, 1.1.1.70), encoded by NC_019729_1_3263747_3262245 or NC_019729_1_6496397_6495135 or NC_019729_1_976207_977715. KEGG R00710; MetaNetX MNXR95749.
- ATP + CoA + Acetate → PPi + H+ + AMP + Acetyl-CoA in the cytosol. Acetate:CoA ligase (AMP-forming) (EC 6.2.1.1), encoded by NC_019729_1_1915215_1913272. KEGG R00235; MetaNetX MNXR95413.
- ATP + Acetate → PPi + Acetyl adenylate in the cytosol. ATP:acetate adenylyltransferase (EC 6.2.1.1), encoded by NC_019729_1_1915215_1913272. KEGG R00316; MetaNetX MNXR105307.
- CoA + Acetyl adenylate → H+ + AMP + Acetyl-CoA in the cytosol. acetyl adenylate:CoA acetyltransferase (EC 6.2.1.1), encoded by NC_019729_1_1915215_1913272. KEGG R00236; MetaNetX MNXR105304.
- 2 H+ + NADH + beta-Alanine ⇌ H2O + NAD + 3-Aminopropanal in the cytosol. 3-aminopropanal:NAD+ oxidoreductase (EC 1.2.1.3, 1.1.1.70), encoded by NC_019729_1_3263747_3262245 or NC_019729_1_6496397_6495135 or NC_019729_1_976207_977715. KEGG R00904; MetaNetX MNXR95748.
- H2O + NAD + D-Glyceraldehyde → 2 H+ + NADH + Glycerate in the cytosol. D-Glyceraldehyde:NAD+ oxidoreductase (EC 1.2.1.3, 1.1.1.70), encoded by NC_019729_1_3263747_3262245 or NC_019729_1_6496397_6495135 or NC_019729_1_976207_977715. KEGG R01752; MetaNetX MNXR100310.
- H2O + NADP + 4-Aminobutanal → 2 H+ + NADPH + GABA in the cytosol. 4-Aminobutyraldehyde:NAD+ oxidoreductase (EC 1.2.1.3, 1.1.1.70), encoded by NC_019729_1_3263747_3262245 or NC_019729_1_6496397_6495135 or NC_019729_1_976207_977715. KEGG R01986; MetaNetX MNXR94991.
- H2O + NAD + 4-Aminobutanal → 2 H+ + NADH + GABA in the cytosol. 4-aminobutanal:NAD+ 1-oxidoreductase (EC 1.2.1.3, 1.1.1.70), encoded by NC_019729_1_3263747_3262245 or NC_019729_1_6496397_6495135 or NC_019729_1_976207_977715. KEGG R02549; MetaNetX MNXR95191.
- H2O + NAD + Indoleacetaldehyde ⇌ 2 H+ + NADH + Indoleacetate in the cytosol. Indole-3-acetaldehyde:NAD+ oxidoreductase (EC 1.2.1.3, 1.1.1.70), encoded by NC_019729_1_3263747_3262245 or NC_019729_1_6496397_6495135 or NC_019729_1_976207_977715. KEGG R02678; MetaNetX MNXR95744.
- H2O + NAD + 2-Propyn-1-al ⇌ 2 H+ + NADH + Propynoate in the cytosol. 2-Propyn-1-al:NAD+ oxidoreductase (EC 1.2.1.3, 1.1.1.70), encoded by NC_019729_1_3263747_3262245 or NC_019729_1_6496397_6495135 or NC_019729_1_976207_977715. KEGG R02940; MetaNetX MNXR107839.
- 2 H2O + NAD + Glucurone → 3 H+ + NADH + D-Glucarate in the cytosol. D-Glucuronolactone:NAD+ oxidoreductase (EC 1.2.1.3, 1.1.1.70), encoded by NC_019729_1_3263747_3262245 or NC_019729_1_6496397_6495135 or NC_019729_1_976207_977715. KEGG R02957; MetaNetX MNXR95753.
- H2O + NAD + 4-Trimethylammoniobutanal ⇌ 2 H+ + NADH + gamma-butyrobetaine in the cytosol. 4-Trimethylammoniobutanal:NAD+ 1-oxidoreductase (EC 1.2.1.47), encoded by NC_019729_1_3263747_3262245 or NC_019729_1_6496397_6495135 or NC_019729_1_976207_977715. KEGG R03283; MetaNetX MNXR108074.
- H2O + NAD + Protocatechuatealdehyde ⇌ 2 H+ + NADH + Homoprotocatechuate in the cytosol. 3,4-Dihydroxyphenylacetaldehyde:NAD+ oxidoreductase (EC 1.2.1.3, 1.1.1.70), encoded by NC_019729_1_3263756_3262269 or NC_019729_1_6496397_6495135 or NC_019729_1_976207_977715. KEGG R03300; MetaNetX MNXR94831.
- H2O + NAD + 3-Oxo-2-methylpropanoate ⇌ 2 H+ + NADH + Methylmalonate in the cytosol. (S)-Methylmalonate semialdehyde:NAD+ oxidoreductase (EC 1.2.1.3, 1.1.1.70), encoded by NC_019729_1_3263747_3262245 or NC_019729_1_6496397_6495135 or NC_019729_1_976207_977715.
- H2O + NAD + Imidazole acetaldehyde ⇌ 2 H+ + NADH + 4-Imidazoleacetate in the cytosol. Imidazole acetaldehyde:NAD+ oxidoreductase (EC 1.2.1.3, 1.1.1.70), encoded by NC_019729_1_3263747_3262245 or NC_019729_1_6496397_6495135 or NC_019729_1_976207_977715. KEGG R04065; MetaNetX MNXR95745.
- H2O + NAD + 3alpha,7alpha-Dihydroxy-5beta-cholestan-26-al ⇌ 2 H+ + NADH + 3alpha,7alpha-Dihydroxy-5beta-cholestanate in the cytosol. 3alpha,7alpha-Dihydroxy-5beta-cholestan-26-al:NAD+ oxidoreductase (EC 1.2.1.3, 1.1.1.70), encoded by NC_019729_1_3263747_3262245 or NC_019729_1_6496397_6495135 or NC_019729_1_976207_977715. KEGG R04506; MetaNetX MNXR108934.
- H2O + NAD + 3,4-Dihydroxymandelaldehyde ⇌ 2 H+ + NADH + Dihydroxymandelic acid in the cytosol. 3,4-Dihydroxymandelaldehyde:NAD+ oxidoreductase (EC 1.2.1.3, 1.1.1.70), encoded by NC_019729_1_3263747_3262245 or NC_019729_1_6496397_6495135 or NC_019729_1_976207_977715. KEGG R04882; MetaNetX MNXR109188.
- H2O + NAD + 3-Methoxy-4-hydroxyphenylglycolaldehyde ⇌ 2 H+ + NADH + Vanillylmandelic acid in the cytosol. 3-Methoxy-4-hydroxyphenylglycolaldehyde:NAD+ oxidoreductase (EC 1.2.1.3, 1.1.1.70), encoded by NC_019729_1_3263747_3262245 or NC_019729_1_6496397_6495135 or NC_019729_1_976207_977715. KEGG R04891; MetaNetX MNXR109196.
- H2O + NAD + 5-Hydroxyindoleacetaldehyde ⇌ 2 H+ + NADH + 5-Hydroxyindoleacetate in the cytosol. 5-Hydroxyindoleacetaldehyde:NAD+ oxidoreductase (EC 1.2.1.3, 1.1.1.70), encoded by NC_019729_1_3263747_3262245 or NC_019729_1_6496397_6495135 or NC_019729_1_976207_977715. KEGG R04903; MetaNetX MNXR109205.
- H2O + NAD + N4-Acetylaminobutanal ⇌ 2 H+ + NADH + 4-Acetamidobutanoate in the cytosol. N4-Acetylaminobutanal:NAD+ oxidoreductase (EC 1.2.1.3, 1.1.1.70), encoded by NC_019729_1_3263747_3262245 or NC_019729_1_6496397_6495135 or NC_019729_1_976207_977715. KEGG R05050; MetaNetX MNXR101805.
- H2O + NAD + 2-Chloroethanal ⇌ 2 H+ + NADH + Chloroacetic acid in the cytosol. Chloroacetaldehyde:NAD+ oxidoreductase (EC 1.2.1.3, 1.1.1.70), encoded by NC_019729_1_3263747_3262245 or NC_019729_1_6496397_6495135 or NC_019729_1_976207_977715. KEGG R05286; MetaNetX MNXR109457.
- H2O + NAD + Perillaldehyde ⇌ 2 H+ + NADH + Perillic acid in the cytosol. Aldehyde:NAD+ oxidoreductase (EC 1.2.1.3, 1.1.1.70), encoded by NC_019729_1_3263747_3262245 or NC_019729_1_6496397_6495135 or NC_019729_1_976207_977715. KEGG R06366; MetaNetX MNXR110183.
- H2O + NAD + octanal ⇌ 2 H+ + NADH + octanoate in the cytosol. 1-octanal dehydrogenase (NAD+) (EC 1.2.1.3, 1.1.1.70), encoded by NC_019729_1_3263747_3262245 or NC_019729_1_6496397_6495135 or NC_019729_1_976207_977715. MetaNetX MNXR95760.
- H2O + NAD + 1-Octanal ⇌ 2 H+ + NADH + octanoate in the cytosol. fatty aldehyde dehydrogenase (EC 1.2.1.3, 1.1.1.70), encoded by NC_019729_1_3263747_3262245 or NC_019729_1_6496397_6495135 or NC_019729_1_976207_977715.
- H2O + NAD + 3-Butyn-1-al ⇌ 2 H+ + NADH + 3-Butynoate in the cytosol. 3-Butyn-1-al:NAD+ oxidoreductase (EC 1.2.1.3, 1.1.1.70), encoded by NC_019729_1_3263747_3262245 or NC_019729_1_6496397_6495135 or NC_019729_1_976207_977715.

Subsystem: ethanol degradation III